One subsystem of Mus musculus (cnapy-org/metabolic-pathway-maps), a genome-scale metabolic model of Mus musculus: 19 reactions and 9 genes.

- 2amac c + NADPH + 3'-Phosphoadenylyl sulfate → L-Cysteate + NADP+ + Adenosine 3',5'-bisphosphate in the cytosol. 2-Aminoacrylate sulfotransferase, no gene assigned.
- L-Cysteate + 2-Oxoglutarate ⇌ 3spyr c + L-Glutamate in the cytosol. L-Cysteate:2-oxoglutarate aminotransferase (EC 2.6.1.1), encoded by Got1.
- NAD+ + Sl L c ⇌ 3spyr c + H+ + NADH in the cytosol. L-sulfolactate dehydrogenase (NAD+) (EC 1.1.1.310), encoded by Mdh1 or Mdh1b.
- 2-Oxoglutarate + L-Cysteine ⇌ L-Glutamate + Mercaptopyruvate in the cytosol. Cysteine transaminase (EC 2.6.1.1, 2.6.1.3), encoded by Got1.
- Hydrogen cyanide + Mercaptopyruvate → H+ + Pyruvate + Thiocyanate in the cytosol. 3-mercaptopyruvate sulfurtransferase (EC 2.8.1.2), encoded by Mpst.
- 3-Sulfino-L-alanine + 2-Oxoglutarate + H+ → 3snpyr c + L-Glutamate in the cytosol. 3-sulfino-alanine transaminase (irreversible) (EC 2.6.1.1), encoded by Got1.
- 3snpyr c + H2O → H+ + Pyruvate + Sulfite in the cytosol. 3-sulfinopyruvate hydrolase (spotaneous reaction) (EC 3.13.1), no gene assigned.
- 2 Ferricytochrome c [mitochondria] + H2O [cytosol] + Sulfite [cytosol] → 2 Ferrocytochrome C [mitochondria] + 2 H+ [cytosol] + Sulfate [cytosol]. Sulfite oxidase (EC 1.8.2.1), encoded by Suox.
- 3-Sulfino-L-alanine + 2-Oxoglutarate + H+ → 3snpyr c + L-Glutamate in the mitochondria. 3-sulfino-alanine transaminase (irreversible), mitochondrial (EC 2.6.1.1), encoded by Got2.
- 3snpyr c + H2O → H+ + Pyruvate + Sulfite in the mitochondria. 3-sulfinopyruvate hydrolase (spotaneous reaction), mitochondrial (EC 3.13.1), no gene assigned.
- 2-Oxoglutarate + L-Cysteine ⇌ L-Glutamate + Mercaptopyruvate in the mitochondria. L-Cysteine:2-oxoglutarate aminotransferase (EC 2.6.1.1, 2.6.1.3), encoded by Got2.
- L-Cysteate + 2-Oxoglutarate ⇌ 3spyr c + L-Glutamate in the mitochondria. Aspartate aminotransferase, cysteate forming, mitochondria (EC 2.6.1.1), encoded by Got2.
- NAD+ + Sl L c ⇌ 3spyr c + H+ + NADH in the mitochondria. L-sulfolactate dehydrogenase (NAD+), mitochondrial (EC 1.1.1.310), encoded by Mdh2.
- Hydrogen cyanide + Thiosulfate → H+ + Sulfite + Thiocyanate in the mitochondria. Cyanide sulfurtransferase, mitochondrial (EC 2.8.1.1), encoded by Tst.
- L Cystine C6H12N2O4S2 + 2 Reduced glutathione ⇌ 2 L-Cysteine + Oxidized glutathione in the cytosol. Glutathione:cystine oxidoreductase (EC 1.8.4.4), no gene assigned.
- L-Cysteine + Mercplac c + NAD+ → H+ + Mercplaccys c + NADH in the cytosol. 3-mercaptolactate:cysteine reductase, no gene assigned.
- L Cystine C6H12N2O4S2 + H2O → Ammonium + Pyruvate + Thcys c in the cytosol. L-Cystine Lysteine-lyase (deaminating) (EC 4.4.1.1, 4.4.1.8, 4.4.1.), no gene assigned.
- L-Cystathionine + H2O → 2-Oxobutanoate + L-Cysteine + Ammonium in the cytosol. Cystathionine g lyase (EC 4.4.1.1), encoded by Cth or Cth.
- Sl L c [cytosol] → Sl L c [extracellular space]. L-sulfolactate transport (cytosol to extracellular), no gene assigned.

Subsystem: Cysteine Metabolism